Pathway: Nicotinate and nicotinamide metabolism - Methylocystis sp. SB2
KEGG pathway mesz00760
Organism: Methylocystis sp. SB2 (Prokaryotes > Bacteria > Alphaproteobacteria > Methylocystis)
Projected from a reference pathway through KEGG orthologs, so not all of it need apply to this organism.
Only part of this genome's gene assignments is listed here.
Class: Metabolism > Metabolism of cofactors and vitamins

Reactions:
  Iminoaspartate => Quinolinate. Quinolinate + 2 H2O + Orthophosphate <=> Iminoaspartate + Glycerone phosphate (R04292, EC 2.5.1.72). Catalysed by quinolinate synthase: nadA (LNB28_01565).
  Quinolinate => Nicotinate D-ribonucleotide. Nicotinate D-ribonucleotide + Diphosphate + CO2 <=> Quinolinate + 5-Phospho-alpha-D-ribose 1-diphosphate (R03348, EC 2.4.2.19). Catalysed by nicotinate-nucleotide pyrophosphorylase (carboxylating): nadC (LNB28_01580).
  Nicotinate D-ribonucleotide => Nicotinate D-ribonucleoside. Nicotinate D-ribonucleotide + H2O <=> Nicotinate D-ribonucleoside + Orthophosphate (R03346, EC 3.1.3.5). Catalysed by 5'/3'-nucleotidase: surE (LNB28_00395).
  Deamino-NAD+ => Nicotinate D-ribonucleotide. Deamino-NAD+ + H2O <=> AMP + Nicotinate D-ribonucleotide (R03004, EC 3.6.1.9). Catalysed by nucleoside triphosphate diphosphatase: mazG (LNB28_00920).
  NAD+ => Nicotinamide D-ribonucleotide. NAD+ + H2O <=> AMP + Nicotinamide D-ribonucleotide (R00103, EC 3.6.1.9). Catalysed by nucleoside triphosphate diphosphatase: mazG.
  Nicotinamide D-ribonucleotide => Nicotinamide-beta-riboside. Nicotinamide D-ribonucleotide + H2O <=> Nicotinamide-beta-riboside + Orthophosphate (R02323, EC 3.1.3.5). Catalysed by 5'/3'-nucleotidase: surE.
